Biosynthesis of nucleotide sugars - Erysipelothrix sp. Poltava
KEGG pathway erv01250
Organism: Erysipelothrix sp. Poltava (Prokaryotes > Bacteria > other Bacillota > Erysipelothrix)
Genes are placed on KEGG's reference pathway by orthology. The organism may not use every step.
Only part of this genome's gene assignments is listed here.
Class: Pathway map

[UDP-GlcNAc biosynthesis, prokaryotes, Fru-6P => UDP-GlcNAc (module M00909, complete in this genome)]
Step 1: D-Fructose 6-phosphate => D-Glucosamine 6-phosphate. L-Glutamine + D-Fructose 6-phosphate <=> L-Glutamate + D-Glucosamine 6-phosphate (R00768, EC 2.6.1.16). Catalysed by glutamine---fructose-6-phosphate transaminase (isomerizing): glmS (MX850_12015).
Step 2: D-Glucosamine 6-phosphate => alpha-D-Glucosamine 1-phosphate. alpha-D-Glucosamine 1-phosphate <=> D-Glucosamine 6-phosphate (R02060, EC 5.4.2.10). Catalysed by phosphoglucosamine mutase: MX850_06030.
Step 3: alpha-D-Glucosamine 1-phosphate => N-Acetyl-alpha-D-glucosamine 1-phosphate. Acetyl-CoA + alpha-D-Glucosamine 1-phosphate <=> CoA + N-Acetyl-alpha-D-glucosamine 1-phosphate (R05332, EC 2.3.1.157). Catalysed by bifunctional UDP-N-acetylglucosamine pyrophosphorylase / glucosamine-1-phosphate N-acetyltransferase: glmU (MX850_07335).
Step 4: N-Acetyl-alpha-D-glucosamine 1-phosphate => UDP-N-acetyl-alpha-D-glucosamine. UTP + N-Acetyl-alpha-D-glucosamine 1-phosphate <=> Diphosphate + UDP-N-acetyl-alpha-D-glucosamine (R00416, EC 2.7.7.23). Catalysed by bifunctional UDP-N-acetylglucosamine pyrophosphorylase / glucosamine-1-phosphate N-acetyltransferase: glmU.

[Further reactions]
D-Fructose 6-phosphate <=> D-Mannose 6-phosphate. D-Mannose 6-phosphate <=> D-Fructose 6-phosphate (R00772, EC 5.3.1.8). Catalysed by mannose-6-phosphate isomerase: MX850_05075.
alpha-D-Glucose => alpha-D-Glucose 6-phosphate. ATP + alpha-D-Glucose <=> ADP + alpha-D-Glucose 6-phosphate (R01786, EC 2.7.1.2). Catalysed by glucokinase: MX850_03480, MX850_05080.
alpha-D-Galactose => alpha-D-Galactose 1-phosphate. ATP + alpha-D-Galactose <=> ADP + alpha-D-Galactose 1-phosphate (R01092, EC 2.7.1.6). Catalysed by galactokinase: galK (MX850_11495).

[Modules complete in this genome]
UDP-GlcNAc biosynthesis, prokaryotes, Fru-6P => UDP-GlcNAc (M00909)
